Starch and sucrose metabolism in Gardnerella vaginalis
Subsystem of 2702.329 (emmamglass/Gardnerella_Pangenome), a genome-scale metabolic model of Gardnerella vaginalis. It holds 16 reactions and 25 genes.
The model file names no subsystems; reactions are grouped by the subsystem or pathway that their identifiers have in BiGG, VMH, KEGG or MetaCyc, so a group may be only a fragment of its pathway.
Gene identifiers with a prefix, such as aft:BBF96_01660, appear to be sequence matches in KEGG and can belong to other species.

reaction | equation | compartment | EC | gene rule | PMID
maltose glucohydrolase | Maltose + H2O ⇌ 2 ALPHA-D-GLUCOSE | cytosol | 3.2.1.20 | aft:BBF96_01660 or ane:AN27039_2097 or bfr:BF1397 | -
R06088 | H2O + Sucrose ⇌ FRUCTOSE + ALPHA-D-GLUCOSE | cytosol | 3.2.1.20, 3.2.1.26, 3.2.1.48 | aft:BBF96_01660 or ane:AN27039_2097 or bfr:BF1397 | -
Isomaltose 6-alpha-D-glucanohydrolase | Brachiose + H2O ⇌ beta-D-Glucose + ALPHA-D-GLUCOSE | cytosol | 3.2.1.10 | gvg:HMPREF0421_20204 | -
Cellobiose Glucohydrolase | CELB + H2O ⇌ 2 beta-D-Glucose | cytosol | 3.2.1.21 | now:GBF35_11770 or noa:BKM31_32915 | -
Alpha,Alpha-Trehalose:Orthophosphate Beta-D-Glucosyltransferase | beta-D-Glucose 1-phosphate + ALPHA-D-GLUCOSE → Phosphate + TRHL | cytosol | 2.4.1.64 | tmt:Tmath_0805 | -
R09995 | H2O + Starch ⇌ TRHL | cytosol | - | gvg:HMPREF0421_20568 | -
Maltose alpha-D-glucosylmutase | Maltose ⇌ TRHL | cytosol | 5.4.99.16 | gvg:HMPREF0421_20243 | -
Hexokinase | ATP + FRUCTOSE ⇌ ADP + H+ + 6-O-phosphonato-beta-D-fructofuranose | cytosol | 2.7.1.1, 2.7.1.4 | gvh:HMPREF9231_0350 | -
D-xylose xylohydrolase | H2O → beta-D-Xylose | cytosol | 3.2.1.37 | hol:HORIV_58920 or fgi:OP10G_0907 | -
beta-D-Glucose 1-phosphate 1,6-phosphomutase | beta-D-Glucose 1-phosphate ⇌ beta-D-Glucose 6-phosphate | cytosol | 5.4.2.6 | gvh:HMPREF9231_0274 or mbu:Mbur_1556 or aarg:Aargi30884_05980 | -
UDP-glucose:glycogen 4-alpha-D-glucosyltransferase | UDP → UDP-glucose | cytosol | 2.4.1.11, 2.4.1.12, 2.4.1.168 | rrs:RoseRS_1065 | -
Cyclomaltodextrin dextrin-hydrolase (decyclizing) | Cyclomaltodextrin + H2O ⇌ Maltodextrin | cytosol | 3.2.1.54 | gvg:HMPREF0421_20224 or gvg:HMPREF0421_20921 | -
D-Glucoside glucohydrolase | D-Glucoside + H2O ⇌ ROH + D-Glucose | cytosol | 3.2.1.21 | now:GBF35_11770 or noa:BKM31_32915 | -
Glycoside Hydrolase Family 77 Protein, Located In Cytosol | Maltose ⇌ D-Glucose + Amylose | cytosol | 2.4.1.25 | gvg:HMPREF0421_20237 or gvg:HMPREF0421_21288 | -
1,4-alpha-D-Glucan:orthophosphate alpha-D-glucosyltransferase | Glucose-1-phosphate + Amylose ⇌ Starch + Phosphate | cytosol | 2.4.1.1 | gva:HMPREF0424_0610 or gvh:HMPREF9231_0024 or gvg:HMPREF0421_21227 or gvg:HMPREF0421_20237 or gvh:HMPREF9231_1311 or gvg:HMPREF0421_21288 or gvh:HMPREF9231_0306 | -
1,4-alpha-D-glucan glucohydrolase | H2O → beta-D-Glucose | cytosol | 3.2.1.21, 3.2.1.3 | now:GBF35_11770 or noa:BKM31_32915 | -